Chlorocyclohexane and chlorobenzene degradation in Staphylococcus haemolyticus
Subsystem of 1283.78 (emmamglass/ProbioticsAndWomensHealth), a genome-scale metabolic model of Staphylococcus haemolyticus. It holds 12 reactions and 7 genes.
The model file names no subsystems; reactions are grouped by the subsystem or pathway that their identifiers have in BiGG, VMH, KEGG or MetaCyc, so a group may be only a fragment of its pathway.
The model names genes by KEGG entries, such as sha:SH1720. These are probably homologs, not this organism's own genes.

1. rxn03706 (rxn03706_c), EC 1.13.11.2
   4-Chlorocatechol + O2 => 5-Chloro-2-hydroxymuconic semialdehyde + H+  (cytosol)
   Genes: sha:SH1720 or shh:ShL2_00444

2. Chloroacetic acid halidohydrolase (rxn03599_c), EC 3.8.1.2, 3.8.1.3
   H2O + Chloroacetic acid <=> H+ + Cl- + Glycolate  (cytosol)
   Genes: tba:TERMP_01225 or lfu:HR49_09695

3. 26DICHDIOX-RXN (rxn17743_c), EC 1.13.11.-
   2,6-Dichlorohydroquinone + H2O + O2 <=> 2-Chloromaleylacetate + 2 H+ + Cl-  (cytosol)
   Genes: bcen:DM39_4113

4. LINB2-RXN (rxn20041_c), EC 3.8.1.5
   2,4,5-Trichloro-2,5-cyclohexadiene-1-ol + H2O <=> 2,5-Dichloro-2,5-cyclohexadiene-1,4-diol + H+ + Cl-  (cytosol)
   Genes: dia:Dtpsy_1592

5. 1,3,4,6-Tetrachloro-1,4-cyclohexadiene chlorohydrolase (rxn20040_c), EC 3.8.1.5
   1,3,4,6-Tetrachloro-1,4-cyclohexadiene + H2O <=> H+ + Cl- + 2,4,5-Trichloro-2,5-cyclohexadiene-1-ol  (cytosol)
   Genes: dia:Dtpsy_1592

6. beta-hexachlorocyclohexane halidohydrolase (rxn07484_c), EC 3.8.1.5
   beta-BHC + H2O <=> beta-2,3,4,5,6-Pentachlorocyclohexanol + H+ + Cl-  (cytosol)
   Genes: dia:Dtpsy_1592

7. beta-2,3,4,5,6-Pentachlorocyclohexanol halidohydrolase (rxn07485_c), EC 3.8.1.5
   H2O + beta-2,3,4,5,6-Pentachlorocyclohexanol <=> beta-2,3,5,6-Tetrachloro-1,4-cyclohexanediol + H+ + Cl-  (cytosol)
   Genes: dia:Dtpsy_1592

8. 4-carboxymethylenebut-2-en-4-olide lactonohydrolase (rxn38509_c), EC 3.1.1.45
   trans-4-Carboxymethylenebut-2-en-4-olide + H2O <=> Maleylacetate + H+  (cytosol)
   Genes: llu:AKJ09_01258

9. 4-Carboxymethylenebut-2-en-4-olide lactonohydrolase (rxn38059_c), EC 3.1.1.45
   4-Carboxymethylenebut-2-en-4-olide + H2O <=> H+ + Maleylacetate  (cytosol)
   Genes: llu:AKJ09_01258

10. 4-carboxymethylenebut-2-en-4-olide lactonohydrolase (rxn04650_c), EC 3.1.1.45
   2,5-Dichloro-carboxymethylenebut-2-en-4-olide + H2O => 2,5-Dichloro-4-oxohex-2-enedioate + H+  (cytosol)
   Genes: llu:AKJ09_01258

11. 2,3,5-trichlorodienelactone lactonohydrolase (rxn15998_c), EC 3.1.1.45
   2,3,5-Trichlorodienelactone + H2O => 2,3,5-Trichloromaleylacetate + H+  (cytosol)
   Genes: llu:AKJ09_01258

12. Protoanemonin lactonohydrolase (rxn03800_c), EC 3.1.1.45
   Protoanemonin + H2O <=> cis-Acetylacrylate + H+  (cytosol)
   Genes: llu:AKJ09_01258

Genes: sha:SH1720, shh:ShL2_00444, tba:TERMP_01225, lfu:HR49_09695, bcen:DM39_4113, llu:AKJ09_01258, dia:Dtpsy_1592